aminophosphonate metabolism in Lactiplantibacillus plantarum WCFS1
Subsystem of Published model iBT721_fixed, a genome-scale metabolic model of Lactiplantibacillus plantarum WCFS1. It holds 1 reaction and 1 gene.
The model file names no subsystems; reactions are grouped by the subsystem or pathway that their identifiers have in BiGG, VMH, KEGG or MetaCyc, so a group may be only a fragment of its pathway.

reaction | equation | compartment | EC | gene rule | PMID
phosphonoacetaldehyde hydrolase | H2O + Phosphonoacetaldehyde -> Acetaldehyde + hydrogenphosphate | cytosol | - | lp_0711 | -